Path2Models BMID000000141230: D-Alanine metabolism
Organism: Spirosoma linguale (strain ATCC 33905 / DSM 74 / LMG 10896)
2 reactions and 3 genes.
The model assigns no subsystems; reactions are grouped by the KEGG pathway of their KEGG reaction, so a group may be only a fragment of its pathway. Arrows are two-way because the pipeline did not curate directions.

reaction | equation | compartment | EC | gene rule | PMID
D-alanine:D-alanine ligase (ADP-forming) | H(+) + D-alanyl-D-alanine + ADP + phosphate ⇌ 2 D-alanine zwitterion + ATP | intracellular | 6.3.2.4 | Slin_1108 or MetaCyc_GHKB_1113_MONOMER | -
alanine racemase | D-alanine zwitterion ⇌ L-alanine zwitterion | intracellular | 5.1.1.1 | MetaCyc_GHKB_2279_MONOMER | -